One subsystem of Vibrio_cholerae_O1_biovar_eltor_str._N16961_SEED_model (yw595/SEED), a genome-scale metabolic model of Vibrio cholerae O1 biovar El Tor str. N16961: 3 reactions and 3 genes.

- L-Threonine ⇌ Glycine + Acetaldehyde in the cytosol. L-Threonine acetaldehyde-lyase (EC 4.1.2.5), encoded by peg.4024.
- Acetyl-CoA + Glycine ⇌ CoA + L-2-Amino-acetoacetate in the cytosol. Succinyl-CoA:glycine C-succinyl-transferase(decarboxylating) (EC 2.3.1.37), encoded by peg.3613.
- NAD + L-Threonine ⇌ NADH + H+ + L-2-Amino-acetoacetate in the cytosol. L-Threonine:NAD+ oxidoreductase (EC 1.1.1.103), encoded by peg.3612.

Genes: peg.4024, peg.3613, peg.3612

Subsystem: Threonine degradation